# ABC transporters - Shinella sp. XGS7
KEGG pathway shin02010
Organism: Shinella sp. XGS7 (Prokaryotes > Bacteria > Alphaproteobacteria > Shinella)
Derived from the reference map by orthology, which does not show that the pathway is active here.
Only part of this genome's gene assignments is listed here.
Class: Environmental Information Processing > Membrane transport

[Interactions and regulation (reference wiring, genes placed by orthology)]
Sulfate/Thiosulfate is linked to cysT (relation type not given).
Orthophosphate is linked to the complex of pstA + pstC + pstS (relation type not given).
Nitrate/Nitrite/Cyanate is linked to the complex of ntrB + LHJ69_01080 [nrtA] (relation type not given).
Molybdate is linked to modA (relation type not given).
Lipoprotein is linked to LHJ69_11650 [lolC_E_F]/LHJ69_22005 [lolC_E_F] (relation type not given).
Lipopolysaccharide is linked to the complex of lptB + lptG + lptF (relation type not given).
Maltose/Maltodextrin is linked to ugpC (relation type not given).
Galactose oligosaccharide/Cyclomaltodextrin/Maltodextrin is linked to ugpC (relation type not given).
L-Valine/L-Leucine/L-Isoleucine is linked to the complex of LHJ69_00305 [livM]/LHJ69_04665 [livM] + LHJ69_19125 [livH] + LHJ69_17395 [livK]/LHJ69_19560 [livK] (relation type not given).
Melibiose/Raffinose/Isomaltotriose is linked to ugpC (relation type not given).
Mannitol/D-Sorbitol is linked to ugpC (relation type not given).
Urea is linked to the complex of urtE + urtD + urtC + urtB + urtA (relation type not given).
Sucrose/Maltose/alpha,alpha-Trehalose is linked to ugpC (relation type not given).
Pectate/D-Galacturonate is linked to the complex of LHJ69_10430 [togA] + LHJ69_10425 [togN] + LHJ69_10420 [togM] (relation type not given).
Glutathione is linked to the complex of gsiD + gsiB (relation type not given).
Cellobiose is linked to ugpC (relation type not given).
alpha-1,5-L-Arabinobiose/alpha-1,5-L-Arabinotriose/alpha-1,5-L-Arabinotetraose is linked to ugpC (relation type not given).
Chitobiose is linked to ugpC (relation type not given).
Fe(III)dicitrate is linked to LHJ69_23175 [fecE] (relation type not given).
Phospholipid is linked to the complex of mlaE + mlaD (relation type not given).
D-Glucose/D-Mannose is linked to the complex of ugpC + LHJ69_01195 [gtsC] + LHJ69_01205 [gtsA]/LHJ69_03950 [gtsA] (relation type not given).
Adenosine/Inosine/Uridine is linked to the complex of LHJ69_02295 [bmpA] + LHJ69_10525 [nupC] (relation type not given).
sn-Glycerol 3-phosphate is linked to ugpE (relation type not given).

[Genes]
LHJ69_19125: branched-chain amino acid ABC transporter permease [K01997]
LHJ69_00305: branched-chain amino acid ABC transporter permease [K01998]
LHJ69_04665: branched-chain amino acid ABC transporter permease [K01998]
LHJ69_17395: branched-chain amino acid ABC transporter substrate-binding protein [K01999]
LHJ69_19560: ABC transporter substrate-binding protein [K01999]
modA (LHJ69_19830): molybdate transport system substrate-binding protein [K02020]
pstC (LHJ69_18415): phosphate transport system permease protein [K02037]
pstA (LHJ69_18410): phosphate transport system permease protein [K02038]
pstS (LHJ69_18420): phosphate transport system substrate-binding protein [K02040]
cysT (LHJ69_03720): sulfate/thiosulfate transport system permease protein [K02046]
mlaE (LHJ69_09455): phospholipid/cholesterol/gamma-HCH transport system permease protein [K02066]
mlaD (LHJ69_09460): phospholipid/cholesterol/gamma-HCH transport system substrate-binding protein [K02067]
ugpE (LHJ69_21585): sn-glycerol 3-phosphate transport system permease protein [K05815]
lptB (LHJ69_02445): lipopolysaccharide export system ATP-binding protein [K06861; EC 7.5.2.5]
lptF (LHJ69_15130): lipopolysaccharide export system permease protein [K07091]
LHJ69_02295: BMP family protein [K07335]
LHJ69_11650: lipoprotein-releasing ABC transporter permease subunit [K09808]
LHJ69_22005: FtsX-like permease family protein [K09808]
ugpC (LHJ69_17155): multiple sugar transport system ATP-binding protein [K10112; EC 7.5.2.-]
LHJ69_10420: sugar ABC transporter permease [K10193]
LHJ69_10425: carbohydrate ABC transporter permease [K10194]
LHJ69_10430: ATP-binding cassette domain-containing protein [K10195]
lptG (LHJ69_15125): lipopolysaccharide export system permease protein [K11720]
urtA (LHJ69_21990): urea transport system substrate-binding protein [K11959]
urtB (LHJ69_21985): urea transport system permease protein [K11960]
urtC (LHJ69_21980): urea transport system permease protein [K11961]
urtD (LHJ69_21975): urea transport system ATP-binding protein [K11962]
urtE (LHJ69_21970): urea transport system ATP-binding protein [K11963]
gsiB (LHJ69_08920): glutathione transport system substrate-binding protein [K13889]
gsiD (LHJ69_08930): glutathione transport system permease protein [K13891]
LHJ69_01080: ABC transporter substrate-binding protein [K15576]
ntrB (LHJ69_01075): nitrate/nitrite transport system permease protein [K15577]
LHJ69_01205: ABC transporter substrate-binding protein [K17315]
LHJ69_03950: ABC transporter substrate-binding protein [K17315]
LHJ69_01195: carbohydrate ABC transporter permease [K17317]
LHJ69_17845: ABC transporter ATP-binding protein [K19340]
LHJ69_03790: sulfate ABC transporter substrate-binding protein [K23163]
LHJ69_23175: ABC transporter ATP-binding protein [K23184; EC 7.2.2.18]
LHJ69_10525: ABC transporter permease [K23536]
